One subsystem of Lactobacillus sp. UMNPBX15 (Tjmoutinho/Lactobacillus), a genome-scale metabolic model of Lactobacillus sp. UMNPBX15: 5 reactions and 2 genes.
The model file names no subsystems; reactions are grouped by the subsystem or pathway that their identifiers have in BiGG, VMH, KEGG or MetaCyc, so a group may be only a fragment of its pathway.

- CO2 + 5-Hydroxykynurenamine ⇌ H+ + 5-Hydroxykynurenine in the cytosol. 5-Hydroxykynurenamine decarboxy-lyase (EC 4.1.1.28), encoded by 2042032_._3_._peg_._1920.
- L-Tryptophan + H+ → CO2 + Tryptamine in the cytosol. L-Tryptophan decarboxy-lyase (EC 4.1.1.105, 4.1.1.28), encoded by 2042032_._3_._peg_._1920.
- H2O + NADP + 5-(2'-Formylethyl)-4,6-dihydroxypicolinate ⇌ NADPH + 2 H+ + 5-(2'-Carboxyethyl)-4,6-dihydroxypicolinate in the cytosol. rxn03366 (EC 1.2.1.-), encoded by 2042032_._3_._peg_._361.
- H2O + NAD + 5-(2'-Formylethyl)-4,6-dihydroxypicolinate ⇌ NADH + 2 H+ + 5-(2'-Carboxyethyl)-4,6-dihydroxypicolinate in the cytosol. rxn03365 (EC 1.2.1.-), encoded by 2042032_._3_._peg_._361.
- H+ + 5-Hydroxy-L-tryptophan ⇌ CO2 + Serotonin in the cytosol. 5-Hydroxy-L-tryptophan decarboxy-lyase (EC 4.1.1.28), encoded by 2042032_._3_._peg_._1920.

Subsystem: Tryptophan metabolism